Central Metabolism in Porphyromonas gingivalis ATCC 33277
Subsystem of EMBL GEMs Porphyromonas gingivalis ATCC 33277, a genome-scale metabolic model of Porphyromonas gingivalis ATCC 33277. It holds 7 reactions and 7 genes.
The model file names no subsystems; reactions are grouped by the subsystem or pathway that their identifiers have in BiGG, VMH, KEGG or MetaCyc, so a group may be only a fragment of its pathway.

- H+ + Nicotinamide adenine dinucleotide phosphate - reduced + Succinic semialdehyde <=> Gamma-hydroxybutyrate + Nicotinamide adenine dinucleotide phosphate in the cytosol. Gamma-hydroxybutyrate dehydrogenase (NADPH) (EC 1.1.1.-, 1.1.1.), no gene assigned.
- Gamma-hydroxybutyrate + Succinyl-CoA <=> Succinate + 4-Hydroxybutanoyl-CoA in the cytosol. 3-oxoacid CoA-transferase (Succinyl-CoA: 4-hydroxybutanoate), encoded by PGN_RS03460 [WP_012457730_1] or PGN_RS08950 [WP_012458592_1].
- Menaquinone 8 [cytosol] + Succinate [cytosol] + 2 H+ [periplasm] => Fumarate [cytosol] + 2 H+ [cytosol] + Menaquinol 8 [cytosol]. Fumarate reductase / succinate dehydrogenase (irreversible) (periplasmic, membrane potential dissipating), encoded by PGN_RS02370 [WP_004584032_1] and PGN_RS02365 [WP_012457555_1] and PGN_RS02375 [WP_012457556_1].
- Butanoyl-CoA <=> Isobutyryl-CoA in the cytosol. Isobutyryl-CoA mutase (EC 5.4.99.13), no gene assigned.
- Acetoacetate + Succinyl-CoA => Acetoacetyl-CoA + Succinate in the cytosol. 3-oxoacid CoA-transferase (Succinyl-CoA: acetoacetate) (EC 2.8.3.5), encoded by PGN_RS03460 [WP_012457730_1] or PGN_RS08950 [WP_012458592_1].
- ATP + Phosphate + Pyruvate => AMP + H+ + Phosphoenolpyruvate + Diphosphate in the cytosol. Pyruvate,phosphate dikinase. (EC 2.7.9.1), encoded by ppdK [WP_012458198_1].
- Vinylacetyl-CoA <=> Crotonoyl-CoA in the cytosol. Vinylacetyl-CoA Delta-isomerase (EC 5.3.3.3), encoded by PGN_RS03470 [WP_012457731_1].

Genes: PGN_RS02370, PGN_RS02365, PGN_RS02375, PGN_RS03460, PGN_RS08950, ppdK, PGN_RS03470